# Metabolic pathways - Thalassotalea sp. HSM 43 (part 6 of 8)
KEGG pathway tht01100
Organism: Thalassotalea sp. HSM 43 (Prokaryotes > Bacteria > other Gammaproteobacteria > Thalassotalea)
Genes are placed on KEGG's reference pathway by orthology. The organism may not use every step.

## Further reactions
- Retinol <=> Retinal. Retinol + NAD+ <=> Retinal + NADH + H+ (R02124, EC 1.1.1.1). Catalysed by S-(hydroxymethyl)glutathione dehydrogenase / alcohol dehydrogenase: E2K93_00230.
- CoA <=> Acyl-carrier protein. CoA + Apo-[acyl-carrier protein] <=> Adenosine 3',5'-bisphosphate + Acyl-carrier protein (R01625, EC 2.7.8.7, 2.7.8.-). Catalysed by holo-[acyl-carrier protein] synthase: E2K93_12080; 4'-phosphopantetheinyl transferase: E2K93_00550.
- Acyl-carrier protein <=> Pantetheine 4'-phosphate. Acyl-carrier protein + H2O <=> Pantetheine 4'-phosphate + Apo-[acyl-carrier protein] (R01623, EC 3.1.4.14). Catalysed by acyl carrier protein phosphodiesterase: E2K93_11800.
- Pantetheine 4'-phosphate <=> Dephospho-CoA. Dephospho-CoA + H2O <=> Pantetheine 4'-phosphate + AMP (R03036, EC 3.6.1.9). Catalysed by nucleoside triphosphate diphosphatase: mazG (E2K93_12100).
- Acetoacetyl-CoA <=> Acetoacetate. Succinyl-CoA + Acetoacetate <=> Succinate + Acetoacetyl-CoA (R00410, EC 2.8.3.5). Catalysed by 3-oxoacid CoA-transferase subunit A: E2K93_14330; 3-oxoacid CoA-transferase subunit B: E2K93_14325.
- (S)-3-Hydroxybutanoyl-CoA <=> (R)-3-Hydroxybutanoyl-CoA (R03276, EC 5.1.2.3). Catalysed by 3-hydroxyacyl-CoA dehydrogenase / enoyl-CoA hydratase / 3-hydroxybutyryl-CoA epimerase: fadJ; 3-hydroxyacyl-CoA dehydrogenase / enoyl-CoA hydratase / 3-hydroxybutyryl-CoA epimerase / enoyl-CoA isomerase: fadB.
- Crotonoyl-CoA <=> Butanoyl-CoA. Butanoyl-CoA + NAD+ <=> Crotonoyl-CoA + NADH + H+ (R01171, EC 1.3.1.44). Catalysed by enoyl-[acyl-carrier protein] reductase / trans-2-enoyl-CoA reductase (NAD+): E2K93_12340.
- 3-Oxopropanoate <=> beta-Alanine. beta-Alanine + 2-Oxoglutarate <=> 3-Oxopropanoate + L-Glutamate (R00908, EC 2.6.1.19). Catalysed by 4-aminobutyrate aminotransferase / (S)-3-amino-2-methylpropionate transaminase / 5-aminovalerate transaminase: gabT.
- Propanoyl-CoA <=> Propanoyl phosphate. Propanoyl-CoA + Orthophosphate <=> Propanoyl phosphate + CoA (R00921, EC 2.3.1.8). Catalysed by phosphate acetyltransferase: E2K93_00865.
- Propanoyl-CoA <=> 2-Methylacetoacetyl-CoA. Propanoyl-CoA + Acetyl-CoA <=> CoA + 2-Methylacetoacetyl-CoA (R00927, EC 2.3.1.16). Catalysed by acetyl-CoA acyltransferase: fadI, fadA.
- Propanoyl-CoA <=> Enzyme N6-(S-propyldihydrolipoyl)lysine. Propanoyl-CoA + Enzyme N6-(dihydrolipoyl)lysine <=> CoA + Enzyme N6-(S-propyldihydrolipoyl)lysine (R10998, EC 2.3.1.168). Catalysed by 2-oxoisovalerate dehydrogenase E2 component (dihydrolipoyl transacylase): E2K93_15365.
- L-Glutamate <=> L-Glutamine. L-Glutamine + H2O <=> L-Glutamate + Ammonia (R00256, EC 3.5.1.2, 6.3.5.5). Catalysed by glutaminase: E2K93_12760; carbamoyl-phosphate synthase large subunit: carB, E2K93_01495; carbamoyl-phosphate synthase small subunit: carA.
- L-Glutamate <=> D-Glutamate (R00260, EC 5.1.1.3). Catalysed by glutamate racemase: murI (E2K93_14045).
- 2-Oxoglutarate <=> L-Glutamate. 2 L-Glutamate + NADP+ <=> L-Glutamine + 2-Oxoglutarate + NADPH + H+ (R00114, EC 1.4.1.13). Catalysed by glutamate synthase (NADPH) large chain: gltB; glutamate synthase (NADPH) small chain: E2K93_11400.
- L-Glutamate <=> (S)-1-Pyrroline-5-carboxylate. (S)-1-Pyrroline-5-carboxylate + NAD+ + 2 H2O <=> L-Glutamate + NADH + H+ (R00707, EC 1.2.1.88). Catalysed by RHH-type transcriptional regulator, proline utilization regulon repressor / proline dehydrogenase / delta 1-pyrroline-5-carboxylate dehydrogenase: putA.
- 2-Oxoglutarate <=> L-Glutamate. L-Glutamate + NAD+ + H2O <=> 2-Oxoglutarate + Ammonia + NADH + H+ (R00243, EC 1.4.1.2). Catalysed by glutamate dehydrogenase: E2K93_16285.
- (4R)-4-Hydroxy-2-oxoglutarate <=> L-erythro-4-Hydroxyglutamate. L-erythro-4-Hydroxyglutamate + 2-Oxoglutarate <=> (4R)-4-Hydroxy-2-oxoglutarate + L-Glutamate (R05052, EC 2.6.1.1). Catalysed by aspartate aminotransferase: E2K93_06930.
- L-erythro-4-Hydroxyglutamate <=> L-1-Pyrroline-3-hydroxy-5-carboxylate. L-1-Pyrroline-3-hydroxy-5-carboxylate + NAD+ + 2 H2O <=> L-erythro-4-Hydroxyglutamate + NADH + H+ (R04444, EC 1.2.1.88). Catalysed by RHH-type transcriptional regulator, proline utilization regulon repressor / proline dehydrogenase / delta 1-pyrroline-5-carboxylate dehydrogenase: putA.
- L-erythro-4-Hydroxyglutamate <=> L-1-Pyrroline-3-hydroxy-5-carboxylate. L-1-Pyrroline-3-hydroxy-5-carboxylate + NADP+ + 2 H2O <=> L-erythro-4-Hydroxyglutamate + NADPH + H+ (R04445, EC 1.2.1.88). Catalysed by RHH-type transcriptional regulator, proline utilization regulon repressor / proline dehydrogenase / delta 1-pyrroline-5-carboxylate dehydrogenase: putA.
- L-erythro-4-Hydroxyglutamate <=> L-4-Hydroxyglutamate semialdehyde. L-erythro-4-Hydroxyglutamate + NADH + H+ <=> L-4-Hydroxyglutamate semialdehyde + NAD+ + H2O (R05051, EC 1.2.1.88). Catalysed by RHH-type transcriptional regulator, proline utilization regulon repressor / proline dehydrogenase / delta 1-pyrroline-5-carboxylate dehydrogenase: putA.
- (4R)-4-Hydroxy-2-oxoglutarate <=> L-erythro-4-Hydroxyglutamate. D-Aspartate + (4R)-4-Hydroxy-2-oxoglutarate <=> Oxaloacetate + L-erythro-4-Hydroxyglutamate (R05053, EC 2.6.1.21). Catalysed by D-alanine transaminase: E2K93_14395.
- Glyoxylate <=> Glycolate. Glycolate + Acceptor <=> Glyoxylate + Reduced acceptor (R00476, EC 1.1.99.14). Catalysed by glycolate dehydrogenase FAD-linked subunit: E2K93_09395.
- Glycine <=> L-2-Amino-3-oxobutanoic acid. Acetyl-CoA + Glycine <=> CoA + L-2-Amino-3-oxobutanoic acid (R00371, EC 2.3.1.29). Catalysed by glycine C-acetyltransferase: E2K93_06385.
- Glycine <=> L-Threonine. L-Threonine <=> Glycine + Acetaldehyde (R00751, EC 4.1.2.48). Catalysed by threonine aldolase: ltaE (E2K93_15495).
- L-Threonine <=> L-2-Amino-3-oxobutanoic acid. L-Threonine + NAD+ <=> L-2-Amino-3-oxobutanoic acid + NADH + H+ (R01465, EC 1.1.1.103). Catalysed by threonine 3-dehydrogenase: E2K93_06390.
- Ammonia <=> Carbamoyl phosphate. ATP + Ammonia + HCO3- <=> ADP + Carbamoyl phosphate + H2O (R00150, EC 2.7.2.2). Catalysed by carbamate kinase: arcC (E2K93_11240).
- alpha-Aminopropiononitrile <=> Alanine. alpha-Aminopropiononitrile + 2 H2O <=> Alanine + Ammonia (R03542, EC 3.5.5.1). Catalysed by nitrilase: E2K93_09130.
- gamma-Amino-gamma-cyanobutanoate <=> Glutamate. gamma-Amino-gamma-cyanobutanoate + 2 H2O <=> Glutamate + Ammonia (R01887, EC 3.5.5.1). Catalysed by nitrilase: E2K93_09130.
- Pyruvate <=> (S)-Lactate. (S)-Lactate + 2 Ferricytochrome c <=> Pyruvate + 2 Ferrocytochrome c + 2 H+ (R00196, EC 1.1.2.3). Catalysed by L-lactate dehydrogenase (cytochrome): E2K93_02485, E2K93_03820.
- Acetate <=> Acetyl adenylate. ATP + Acetate <=> Diphosphate + Acetyl adenylate (R00316, EC 6.2.1.1). Catalysed by acetyl-CoA synthetase: E2K93_09450, acs.
- Acetyl adenylate <=> Acetyl-CoA. Acetyl adenylate + CoA <=> AMP + Acetyl-CoA (R00236, EC 6.2.1.1). Catalysed by acetyl-CoA synthetase: E2K93_09450, acs.
- Acetaldehyde <=> Acetate. Acetaldehyde + NAD+ + H2O <=> Acetate + NADH + H+ (R00710, EC 1.2.1.3). Catalysed by aldehyde dehydrogenase (NAD+): E2K93_06080, E2K93_12805, E2K93_16585.
- Acetyl phosphate <=> Acetate. Acetyl phosphate + H2O <=> Acetate + Orthophosphate (R00317, EC 3.6.1.7). Catalysed by acylphosphatase: E2K93_00155.
- Pyruvate <=> Acetyl-CoA. Acetyl-CoA + Formate <=> CoA + Pyruvate (R00212, EC 2.3.1.54). Catalysed by formate C-acetyltransferase: pflB (E2K93_11280).
- Pyruvate <=> L-Cysteine. L-Cysteine + H2O <=> Hydrogen sulfide + Pyruvate + Ammonia (R00782, EC 4.4.1.13). Catalysed by cysteine-S-conjugate beta-lyase: E2K93_16740.
- L-Cystine <=> Thiocysteine. L-Cystine + H2O <=> Pyruvate + Ammonia + Thiocysteine (R02408, EC 4.4.1.13). Catalysed by cysteine-S-conjugate beta-lyase: E2K93_16740.
- L-Cysteate <=> 3-Sulfopyruvate. L-Cysteate + 2-Oxoglutarate <=> 3-Sulfopyruvate + L-Glutamate (R02433, EC 2.6.1.1). Catalysed by aspartate aminotransferase: E2K93_06930.
- Pyruvate <=> D-Alanine. D-Alanine + 2-Oxoglutarate <=> Pyruvate + D-Glutamate (R01148, EC 2.6.1.21). Catalysed by D-alanine transaminase: E2K93_14395.
- D-Alanine <=> D-Alanyl-D-alanine. ATP + 2 D-Alanine <=> ADP + Orthophosphate + D-Alanyl-D-alanine (R01150, EC 6.3.2.4). Catalysed by D-alanine-D-alanine ligase: E2K93_10725.
- Pyruvate <=> D-Alanine. D-Amino acid + Pyruvate <=> 2-Oxo acid + D-Alanine (R01344, EC 2.6.1.21). Catalysed by D-alanine transaminase: E2K93_14395.
- Pyruvate <=> Mercaptopyruvate. Mercaptopyruvate + Thioredoxin <=> Hydrogen sulfide + Pyruvate + Thioredoxin disulfide (R03105, EC 2.8.1.2). Catalysed by thiosulfate/3-mercaptopyruvate sulfurtransferase: E2K93_00055.
- L-Cysteine <=> D-Cysteine (R00903, EC 5.1.1.10). Catalysed by amino-acid racemase: E2K93_12625.
- 3-Sulfinylpyruvate <=> 3-Sulfino-L-alanine. 3-Sulfino-L-alanine + 2-Oxoglutarate <=> 3-Sulfinylpyruvate + L-Glutamate (R02619, EC 2.6.1.1). Catalysed by aspartate aminotransferase: E2K93_06930.
- L-Cysteine + [Enzyme]-cysteine <=> [Enzyme]-S-sulfanylcysteine. [Enzyme]-cysteine + L-Cysteine <=> [Enzyme]-S-sulfanylcysteine + L-Alanine (R07460, EC 2.8.1.7). Catalysed by cysteine desulfurase: E2K93_11760, E2K93_12675.
- Mercaptopyruvate <=> L-Cysteine. L-Cysteine + 2-Oxoglutarate <=> Mercaptopyruvate + Glutamate (R00896, EC 2.6.1.1). Catalysed by aspartate aminotransferase: E2K93_06930.
- Methylglyoxal <=> Hydroxyacetone. Methylglyoxal + NADPH + H+ <=> Hydroxyacetone + NADP+ (R02528, EC 1.1.1.-). Catalysed by NADP-dependent alcohol dehydrogenase: E2K93_03795.
- Phosphoenolpyruvate <=> Pyruvate. Nucleoside triphosphate + Pyruvate <=> NDP + Phosphoenolpyruvate (R02320, EC 2.7.1.40). Catalysed by pyruvate kinase: pyk.
- Oxaloacetate <=> L-Aspartate. L-Aspartate + H2O + Oxygen <=> Oxaloacetate + Ammonia + Hydrogen peroxide (R00357, EC 1.4.3.16). Catalysed by L-aspartate oxidase: nadB.
- Oxaloacetate <=> Pyruvate. Oxaloacetate + 2 Sodium cation <=> Pyruvate + CO2 + 2 Sodium cation (R12212, EC 7.2.4.2). Catalysed by oxaloacetate decarboxylase (Na+ extruding) subunit alpha: oadA (E2K93_12260); oxaloacetate decarboxylase (Na+ extruding) subunit gamma: E2K93_12255; carboxybiotin decarboxylase: E2K93_12265.
- Glyoxylate <=> Glycolate. Glycolate + NAD+ <=> Glyoxylate + NADH + H+ (R00717, EC 1.1.1.29). Catalysed by glycerate dehydrogenase: E2K93_05040.
- 2-Oxoglutarate <=> Succinyl-CoA. 2-Oxoglutarate + CoA + NAD+ <=> Succinyl-CoA + CO2 + NADH + H+ (R08549, EC 1.2.1.105). Catalysed by 2-oxoglutarate dehydrogenase E1 component: E2K93_15185; dihydrolipoyl dehydrogenase: lpdA; 2-oxoglutarate dehydrogenase E2 component (dihydrolipoamide succinyltransferase): odhB.
- D-Glutamate <=> D-Glutamine. D-Glutamine + H2O <=> D-Glutamate + Ammonia (R01579, EC 3.5.1.2). Catalysed by glutaminase: E2K93_12760.
- L-Glutamine <=> D-Glutamine (R00579, EC 5.1.1.10). Catalysed by amino-acid racemase: E2K93_12625.
- (3S)-Citramalyl-CoA <=> Itaconyl-CoA. (3S)-Citramalyl-CoA <=> Itaconyl-CoA + H2O (R02491, EC 4.2.1.56). Catalysed by itaconyl-CoA hydratase: E2K93_09365.
- 2-Methylpropanoyl-CoA <=> 2-Methylprop-2-enoyl-CoA. 2-Methylpropanoyl-CoA + Acceptor <=> 2-Methylprop-2-enoyl-CoA + Reduced acceptor (R02661, EC 1.3.8.7). Catalysed by acyl-CoA dehydrogenase: E2K93_02555.
- 2-Methylprop-2-enoyl-CoA <=> (S)-3-Hydroxyisobutyryl-CoA. 2-Methylprop-2-enoyl-CoA + H2O <=> (S)-3-Hydroxyisobutyryl-CoA (R04224, EC 4.2.1.17). Catalysed by 3-hydroxyacyl-CoA dehydrogenase / enoyl-CoA hydratase / 3-hydroxybutyryl-CoA epimerase: fadJ; 3-hydroxyacyl-CoA dehydrogenase / enoyl-CoA hydratase / 3-hydroxybutyryl-CoA epimerase / enoyl-CoA isomerase: fadB.
- (S)-3-Hydroxyisobutyrate <=> (S)-Methylmalonate semialdehyde. (S)-3-Hydroxyisobutyrate + NAD+ <=> (S)-Methylmalonate semialdehyde + NADH + H+ (R05066, EC 1.1.1.31). Catalysed by 3-hydroxyisobutyrate dehydrogenase: mmsB (E2K93_14215).
- (S)-Methylmalonate semialdehyde <=> Propanoyl-CoA. (S)-Methylmalonate semialdehyde + CoA + NAD+ <=> Propanoyl-CoA + CO2 + NADH + H+ (R00935, EC 1.2.1.27). Catalysed by malonate-semialdehyde dehydrogenase (acetylating) / methylmalonate-semialdehyde dehydrogenase: E2K93_05145.
- (S)-Methylmalonate semialdehyde <=> Methylmalonate. (S)-Methylmalonate semialdehyde + NAD+ + H2O <=> Methylmalonate + NADH + H+ (R03869, EC 1.2.1.3). Catalysed by aldehyde dehydrogenase (NAD+): E2K93_06080, E2K93_12805, E2K93_16585.
- (S)-Methylmalonate semialdehyde <=> L-3-Aminoisobutanoate. L-3-Aminoisobutanoate + 2-Oxoglutarate <=> (S)-Methylmalonate semialdehyde + L-Glutamate (R04188, EC 2.6.1.22). Catalysed by 4-aminobutyrate aminotransferase / (S)-3-amino-2-methylpropionate transaminase / 5-aminovalerate transaminase: gabT.
- 2-Methylpropanoyl-CoA <=> [Dihydrolipoyllysine-residue (2-methylpropanoyl)transferase] S-(2-methylpropanoyl)dihydrolipoyllysine. 2-Methylpropanoyl-CoA + Enzyme N6-(dihydrolipoyl)lysine <=> CoA + [Dihydrolipoyllysine-residue (2-methylpropanoyl)transferase] S-(2-methylpropanoyl)dihydrolipoyllysine (R02662, EC 2.3.1.168). Catalysed by 2-oxoisovalerate dehydrogenase E2 component (dihydrolipoyl transacylase): E2K93_15365.
- (9Z,12Z,15Z)-Octadecatrienoic acid <=> Phosphatidylcholine. Phosphatidylcholine + H2O <=> 1-Acyl-sn-glycero-3-phosphocholine + (9Z,12Z,15Z)-Octadecatrienoic acid (R07859, EC 3.1.1.4). Catalysed by phospholipase A1/A2: E2K93_14310.
- (9Z,12Z,15Z)-Octadecatrienoic acid <=> Phosphatidylcholine. Phosphatidylcholine + H2O <=> 2-Acyl-sn-glycero-3-phosphocholine + (9Z,12Z,15Z)-Octadecatrienoic acid (R07860, EC 3.1.1.32). Catalysed by phospholipase A1/A2: E2K93_14310.
- D-Phenylalanine <=> Phenylpyruvate. D-Phenylalanine + H2O + Quinone <=> Phenylpyruvate + Ammonia + Hydroquinone (R01374, EC 1.4.5.1). Catalysed by D-amino-acid dehydrogenase: E2K93_02455.
- Phenylpyruvate <=> 2-Hydroxyphenylacetate. Phenylpyruvate + Oxygen <=> 2-Hydroxyphenylacetate + CO2 (R01372, EC 1.13.11.27). Catalysed by 4-hydroxyphenylpyruvate dioxygenase: hppD.
- D-Phenylalanine <=> Phenylpyruvate. D-Phenylalanine + 2-Oxoglutarate <=> Phenylpyruvate + D-Glutamate (R01582, EC 2.6.1.21). Catalysed by D-alanine transaminase: E2K93_14395.
- Phenylacetic acid <=> Phenylacetaldehyde. Phenylacetaldehyde + NAD+ + H2O <=> Phenylacetic acid + NADH + H+ (R02536, EC 1.2.1.39). Catalysed by phenylacetaldehyde dehydrogenase: E2K93_09005.
- L-Phenylalanine <=> 2-Phenylacetamide. L-Phenylalanine + Oxygen <=> 2-Phenylacetamide + CO2 (R00698, EC 1.11.1.21). Catalysed by catalase-peroxidase: katG (E2K93_11835).
- L-Phenylalanine <=> L-Tyrosine. Tetrahydrobiopterin + L-Phenylalanine + Oxygen <=> Dihydrobiopterin + L-Tyrosine + H2O (R01795, EC 1.14.16.1). Catalysed by phenylalanine-4-hydroxylase: E2K93_13405.
- 4-Hydroxyphenylacetaldehyde <=> 4-Hydroxyphenylacetate. 4-Hydroxyphenylacetaldehyde + NAD+ + H2O <=> 4-Hydroxyphenylacetate + NADH + H+ (R02695, EC 1.2.1.39). Catalysed by phenylacetaldehyde dehydrogenase: E2K93_09005.
- Mandelonitrile <=> Prunasin. Prunasin + H2O <=> Mandelonitrile + D-Glucose (R02558, EC 3.2.1.21). Catalysed by beta-glucosidase: E2K93_02170, E2K93_02230, E2K93_08800; beta-glucosidase: E2K93_02240.
- Prunasin <=> Amygdalin. Prunasin + D-Glucose <=> Amygdalin + H2O (R02985, EC 3.2.1.21). Catalysed by beta-glucosidase: E2K93_02170, E2K93_02230, E2K93_08800; beta-glucosidase: E2K93_02240.
- Isoquercitrin <=> Rutin. Rutin + H2O <=> Isoquercitrin + beta-L-Rhamnose (R13063, EC 3.2.1.40). Catalysed by alpha-L-rhamnosidase: E2K93_07365.
- Quercetin <=> Isoquercitrin. Isoquercitrin + H2O <=> Quercetin + beta-D-Glucose (R13065, EC 3.2.1.21). Catalysed by beta-glucosidase: E2K93_02170, E2K93_02230, E2K93_08800; beta-glucosidase: E2K93_02240.
- 4-Coumaryl alcohol <=> p-Hydroxyphenyl lignin (R04007, EC 1.11.1.21). Catalysed by catalase-peroxidase: katG.
- Coniferyl alcohol <=> Guaiacyl lignin (R02596, EC 1.11.1.21). Catalysed by catalase-peroxidase: katG.
- Sinapyl alcohol <=> Syringyl lignin (R03919, EC 1.11.1.21). Catalysed by catalase-peroxidase: katG.
- Itaconate <=> Itaconyl-CoA. ATP + Itaconate + CoA <=> ADP + Orthophosphate + Itaconyl-CoA (R02404, EC 6.2.1.5). Catalysed by succinyl-CoA synthetase alpha subunit: sucD; succinyl-CoA synthetase beta subunit: sucC.
- 2-Aminomuconate <=> gamma-Oxalocrotonate. 2-Aminomuconate + H2O <=> gamma-Oxalocrotonate + Ammonia (R03887, EC 3.5.99.5). Catalysed by 2-aminomuconate deaminase: E2K93_11180.
- Glycerone phosphate <=> Methylglyoxal. Glycerone phosphate <=> Methylglyoxal + Orthophosphate (R01016, EC 4.2.3.3). Catalysed by methylglyoxal synthase: E2K93_14745.
- GTP <=> GMP. GTP + H2O <=> GMP + Diphosphate (R00426, EC 3.6.1.9). Catalysed by nucleoside triphosphate diphosphatase: mazG.
- GTP <=> Guanosine 3'-diphosphate 5'-triphosphate. ATP + GTP <=> AMP + Guanosine 3'-diphosphate 5'-triphosphate (R00429, EC 2.7.6.5). Catalysed by GTP pyrophosphokinase: relA (E2K93_12095); GTP diphosphokinase / guanosine-3',5'-bis(diphosphate) 3'-diphosphatase: spoT (E2K93_06955).
- Guanosine 3'-diphosphate 5'-triphosphate <=> Guanosine 3',5'-bis(diphosphate). Guanosine 3'-diphosphate 5'-triphosphate + H2O <=> Guanosine 3',5'-bis(diphosphate) + Orthophosphate (R03409, EC 3.6.1.11, 3.6.1.40). Catalysed by exopolyphosphatase / guanosine-5'-triphosphate,3'-diphosphate pyrophosphatase: E2K93_07030, ppx (E2K93_15450).
- Guanosine 3',5'-bis(diphosphate) <=> GDP. Guanosine 3',5'-bis(diphosphate) + H2O <=> GDP + Diphosphate (R00336, EC 3.1.7.2). Catalysed by GTP diphosphokinase / guanosine-3',5'-bis(diphosphate) 3'-diphosphatase: spoT.
- GDP <=> GTP. GTP + Pyruvate <=> GDP + Phosphoenolpyruvate (R00430, EC 2.7.1.40). Catalysed by pyruvate kinase: pyk.
- Guanine <=> GMP. GMP + Diphosphate <=> Guanine + 5-Phospho-alpha-D-ribose 1-diphosphate (R01229, EC 2.4.2.8). Catalysed by hypoxanthine phosphoribosyltransferase: hpt (E2K93_08890).
- Xanthine <=> Xanthosine 5'-phosphate. Xanthosine 5'-phosphate + Diphosphate <=> Xanthine + 5-Phospho-alpha-D-ribose 1-diphosphate (R02142, EC 2.4.2.8). Catalysed by hypoxanthine phosphoribosyltransferase: hpt.
- Xanthosine 5'-phosphate <=> Xanthosine. Xanthosine 5'-phosphate + H2O <=> Xanthosine + Orthophosphate (R02719, EC 3.1.3.5). Catalysed by 5'/3'-nucleotidase: surE.
- Xanthosine <=> Xanthine. Xanthosine + Orthophosphate <=> Xanthine + alpha-D-Ribose 1-phosphate (R02297, EC 2.4.2.1). Catalysed by purine-nucleoside phosphorylase: deoD.
- dGTP <=> dGMP. dGTP + H2O <=> dGMP + Diphosphate (R01855, EC 3.6.1.-). Catalysed by XTP/dITP diphosphohydrolase: E2K93_11950.
- dGTP <=> Deoxyguanosine. dGTP + H2O <=> Deoxyguanosine + Triphosphate (R01856, EC 3.1.5.1). Catalysed by dGTPase: E2K93_15775.
- Deoxyguanosine <=> dGMP. dGMP + H2O <=> Deoxyguanosine + Orthophosphate (R01968, EC 3.1.3.5, 3.1.3.89). Catalysed by 5'/3'-nucleotidase: surE; 5'-deoxynucleotidase: E2K93_15530.
- Deoxyguanosine <=> Guanine. Deoxyguanosine + Orthophosphate <=> Guanine + 2-Deoxy-D-ribose 1-phosphate (R01969, EC 2.4.2.1). Catalysed by purine-nucleoside phosphorylase: deoD.
- Dihydrofolate <=> Folate. Dihydrofolate + NAD+ <=> Folate + NADH + H+ (R02235, EC 1.5.1.3). Catalysed by dihydrofolate reductase: folA.
- Folate <=> Tetrahydrofolate. Tetrahydrofolate + 2 NAD+ <=> Folate + 2 NADH + 2 H+ (R00937, EC 1.5.1.3). Catalysed by dihydrofolate reductase: folA.
- Tetrahydrofolate <=> 10-Formyltetrahydrofolate. 10-Formyltetrahydrofolate + H2O <=> Formate + Tetrahydrofolate (R00944, EC 3.5.1.10). Catalysed by formyltetrahydrofolate deformylase: purU (E2K93_04420).
- Folinic acid <=> 5,10-Methenyltetrahydrofolate. ATP + Folinic acid + H+ <=> ADP + Orthophosphate + 5,10-Methenyltetrahydrofolate (R02301, EC 6.3.3.2). Catalysed by 5-formyltetrahydrofolate cyclo-ligase: E2K93_03975.
- Tetrahydrofolate <=> 10-Formyltetrahydrofolate. L-Methionyl-tRNA + 10-Formyltetrahydrofolate <=> Tetrahydrofolate + N-Formylmethionyl-tRNA (R03940, EC 2.1.2.9). Catalysed by methionyl-tRNA formyltransferase: E2K93_08505, E2K93_11115.
- Tetrahydrofolate <=> 5,10-Methenyltetrahydrofolate. 5'-Phosphoribosylglycinamide + 5,10-Methenyltetrahydrofolate + H2O <=> 5'-Phosphoribosyl-N-formylglycinamide + Tetrahydrofolate (R04326, EC 2.1.2.2). Catalysed by phosphoribosylglycinamide formyltransferase 1: purN.
- Folate <=> Tetrahydrofolate. Tetrahydrofolate + 2 NADP+ <=> Folate + 2 NADPH + 2 H+ (R00940, EC 1.5.1.3). Catalysed by dihydrofolate reductase: folA.
- Dihydrofolate <=> Folate. Dihydrofolate + NADP+ <=> Folate + NADPH + H+ (R02236, EC 1.5.1.3). Catalysed by dihydrofolate reductase: folA.
- Thiosulfate <=> Sulfite. Thiosulfate + Cyanide ion <=> Sulfite + Thiocyanate (R01931, EC 2.8.1.1). Catalysed by thiosulfate/3-mercaptopyruvate sulfurtransferase: E2K93_00055; thiosulfate sulfurtransferase: glpE (E2K93_06395); thiosulfate sulfurtransferase: E2K93_11340.
- P1,P4-Bis(5'-adenosyl)tetraphosphate <=> ADP. P1,P4-Bis(5'-adenosyl)tetraphosphate + H2O <=> 2 ADP (R00125, EC 3.6.1.41). Catalysed by bis(5'-nucleosyl)-tetraphosphatase (symmetrical): E2K93_10950.
- AMP <=> Adenine. AMP + H2O <=> Adenine + D-Ribose 5-phosphate (R00182, EC 3.2.2.4). Catalysed by pyrimidine/purine-5'-nucleotide nucleosidase: E2K93_01925.
- Adenosine <=> Adenine. Adenosine + Orthophosphate <=> Adenine + alpha-D-Ribose 1-phosphate (R01561, EC 2.4.2.1). Catalysed by purine-nucleoside phosphorylase: deoD; purine-nucleoside/S-methyl-5'-thioadenosine phosphorylase / adenosine deaminase: pgeF.
- AMP <=> Adenine. AMP + Diphosphate <=> Adenine + 5-Phospho-alpha-D-ribose 1-diphosphate (R00190, EC 2.4.2.7). Catalysed by adenine phosphoribosyltransferase: E2K93_01325.
- ATP <=> AMP. ATP + H2O <=> AMP + Diphosphate (R00087, EC 3.6.1.9). Catalysed by nucleoside triphosphate diphosphatase: mazG.
- 3',5'-Cyclic AMP <=> AMP. 3',5'-Cyclic AMP + H2O <=> AMP (R00191, EC 3.1.4.53). Catalysed by 3',5'-cyclic-AMP phosphodiesterase: E2K93_11615.
- dATP <=> dADP. dATP + Pyruvate <=> dADP + Phosphoenolpyruvate (R01138, EC 2.7.1.40). Catalysed by pyruvate kinase: pyk.
- dADP <=> dAMP. ATP + dAMP <=> ADP + dADP (R01547, EC 2.7.4.3). Catalysed by adenylate kinase: E2K93_01275.
- dAMP <=> Deoxyadenosine. dAMP + H2O <=> Deoxyadenosine + Orthophosphate (R02088, EC 3.1.3.5, 3.1.3.89). Catalysed by 5'/3'-nucleotidase: surE; 5'-deoxynucleotidase: E2K93_15530.
- Deoxyadenosine <=> Deoxyinosine. Deoxyadenosine + H2O <=> Deoxyinosine + Ammonia (R02556, EC 3.5.4.4). Catalysed by adenosine deaminase: E2K93_16825.
- Deoxyadenosine <=> Adenine. Deoxyadenosine + Orthophosphate <=> Adenine + 2-Deoxy-D-ribose 1-phosphate (R02557, EC 2.4.2.1). Catalysed by purine-nucleoside phosphorylase: deoD.
- L-Methionine <=> Methanethiol. L-Methionine + H2O <=> Methanethiol + Ammonia + 2-Oxobutanoate (R00654, EC 4.4.1.11). Catalysed by methionine-gamma-lyase: megL (E2K93_13060).
- L-Methionine <=> L-Methionine S-oxide. L-Methionine + Thioredoxin disulfide + H2O <=> L-Methionine S-oxide + Thioredoxin (R02025, EC 1.8.4.14). Catalysed by L-methionine (R)-S-oxide reductase: E2K93_16235.
- Cob(I)yrinate a,c diamide <=> Adenosyl cobyrinate a,c diamide. Cob(I)yrinate a,c diamide + ATP <=> Adenosyl cobyrinate a,c diamide + Triphosphate (R05220, EC 2.5.1.17). Catalysed by cob(I)alamin adenosyltransferase: cobO.
- 1-(5'-Phosphoribosyl)-5-amino-4-imidazolecarboxamide <=> 5-Amino-4-imidazolecarboxyamide. 1-(5'-Phosphoribosyl)-5-amino-4-imidazolecarboxamide + Diphosphate <=> 5-Amino-4-imidazolecarboxyamide + 5-Phospho-alpha-D-ribose 1-diphosphate (R04378, EC 2.4.2.7). Catalysed by adenine phosphoribosyltransferase: E2K93_01325.
- Hypoxanthine <=> Deoxyinosine. Deoxyinosine + Orthophosphate <=> Hypoxanthine + 2-Deoxy-D-ribose 1-phosphate (R02748, EC 2.4.2.1). Catalysed by purine-nucleoside phosphorylase: deoD.
- IMP <=> Hypoxanthine. IMP + Diphosphate <=> Hypoxanthine + 5-Phospho-alpha-D-ribose 1-diphosphate (R01132, EC 2.4.2.8). Catalysed by hypoxanthine phosphoribosyltransferase: hpt.
- Dimethylallyl diphosphate <=> tRNA containing 6-isopentenyladenosine. Dimethylallyl diphosphate + tRNA adenine <=> Diphosphate + tRNA containing 6-isopentenyladenosine (R01122, EC 2.5.1.75). Catalysed by tRNA dimethylallyltransferase: miaA (E2K93_09750).
- 3-Methyl-2-oxobutanoic acid <=> L-Valine. L-Valine + Pyruvate <=> 3-Methyl-2-oxobutanoic acid + L-Alanine (R01215, EC 2.6.1.66). Catalysed by alanine-synthesizing transaminase: E2K93_15535.
- 3-Methyl-2-oxobutanoic acid <=> L-Valine. L-Valine + H2O + NAD+ <=> 3-Methyl-2-oxobutanoic acid + Ammonia + NADH + H+ (R01434, EC 1.4.1.9). Catalysed by leucine dehydrogenase: E2K93_16935.
- 3-Methyl-2-oxobutanoic acid <=> [Dihydrolipoyllysine-residue (2-methylpropanoyl)transferase] S-(2-methylpropanoyl)dihydrolipoyllysine. 3-Methyl-2-oxobutanoic acid + Enzyme N6-(lipoyl)lysine <=> [Dihydrolipoyllysine-residue (2-methylpropanoyl)transferase] S-(2-methylpropanoyl)dihydrolipoyllysine + CO2 (R01701, EC 1.2.4.4). Catalysed by 2-oxoisovalerate dehydrogenase E1 component subunit alpha: E2K93_15355; 2-oxoisovalerate dehydrogenase E1 component subunit beta: E2K93_15360.
- 2-Oxobutanoate <=> Propanoyl-CoA. 2-Oxobutanoate + CoA <=> Propanoyl-CoA + Formate (R06987, EC 2.3.1.54). Catalysed by formate C-acetyltransferase: pflB.
- 2-Oxobutanoate <=> 2-(alpha-Hydroxypropyl)thiamine diphosphate. 2-Oxobutanoate + Thiamin diphosphate <=> 2-(alpha-Hydroxypropyl)thiamine diphosphate + CO2 (R10996, EC 1.2.4.4). Catalysed by 2-oxoisovalerate dehydrogenase E1 component subunit alpha: E2K93_15355; 2-oxoisovalerate dehydrogenase E1 component subunit beta: E2K93_15360.
- 2-(alpha-Hydroxypropyl)thiamine diphosphate <=> Enzyme N6-(S-propyldihydrolipoyl)lysine. 2-(alpha-Hydroxypropyl)thiamine diphosphate + Enzyme N6-(lipoyl)lysine <=> Enzyme N6-(S-propyldihydrolipoyl)lysine + Thiamin diphosphate (R10997, EC 1.2.4.4). Catalysed by 2-oxoisovalerate dehydrogenase E1 component subunit alpha: E2K93_15355; 2-oxoisovalerate dehydrogenase E1 component subunit beta: E2K93_15360.
- (S)-3-Methyl-2-oxopentanoic acid <=> L-Isoleucine. L-Isoleucine + NAD+ + H2O <=> (S)-3-Methyl-2-oxopentanoic acid + Ammonia + NADH + H+ (R02196, EC 1.4.1.9). Catalysed by leucine dehydrogenase: E2K93_16935.
- (S)-3-Methyl-2-oxopentanoic acid <=> [Dihydrolipoyllysine-residue (2-methylpropanoyl)transferase] S-(2-methylbutanoyl)dihydrolipoyllysine. (S)-3-Methyl-2-oxopentanoic acid + Enzyme N6-(lipoyl)lysine <=> [Dihydrolipoyllysine-residue (2-methylpropanoyl)transferase] S-(2-methylbutanoyl)dihydrolipoyllysine + CO2 (R04225, EC 1.2.4.4). Catalysed by 2-oxoisovalerate dehydrogenase E1 component subunit alpha: E2K93_15355; 2-oxoisovalerate dehydrogenase E1 component subunit beta: E2K93_15360.
- (S)-2-Methylbutanoyl-CoA <=> [Dihydrolipoyllysine-residue (2-methylpropanoyl)transferase] S-(2-methylbutanoyl)dihydrolipoyllysine. (S)-2-Methylbutanoyl-CoA + Enzyme N6-(dihydrolipoyl)lysine <=> CoA + [Dihydrolipoyllysine-residue (2-methylpropanoyl)transferase] S-(2-methylbutanoyl)dihydrolipoyllysine (R03174, EC 2.3.1.168). Catalysed by 2-oxoisovalerate dehydrogenase E2 component (dihydrolipoyl transacylase): E2K93_15365.
- D-Fructose 1-phosphate <=> Glycerone phosphate. D-Fructose 1-phosphate <=> Glycerone phosphate + D-Glyceraldehyde (R02568, EC 4.1.2.13). Catalysed by fructose-bisphosphate aldolase, class II: E2K93_02940, fbaA.
- alpha-D-Glucose <=> beta-D-Glucose (R01602, EC 5.1.3.3). Catalysed by aldose 1-epimerase: E2K93_07445.
- beta-D-Glucose <=> beta-D-Glucose 6-phosphate. ATP + beta-D-Glucose <=> ADP + beta-D-Glucose 6-phosphate (R01600, EC 2.7.1.2). Catalysed by glucokinase: E2K93_17580.
- CTP <=> CMP. CTP + H2O <=> CMP + Diphosphate (R00515, EC 3.6.1.9, 3.6.1.-). Catalysed by nucleoside triphosphate diphosphatase: mazG; nucleoside triphosphate pyrophosphatase: E2K93_10380.
- CMP <=> Cytosine. CMP + H2O <=> Cytosine + D-Ribose 5-phosphate (R00510, EC 3.2.2.10). Catalysed by pyrimidine/purine-5'-nucleotide nucleosidase: E2K93_01925.
- CMP <=> Cytidine. CMP + H2O <=> Cytidine + Orthophosphate (R00511, EC 3.1.3.5). Catalysed by 5'/3'-nucleotidase: surE.
- Cytidine <=> Uridine. Cytidine + H2O <=> Uridine + Ammonia (R01878, EC 3.5.4.5). Catalysed by cytidine deaminase: E2K93_07935.
- CMP <=> Cytidine. ATP + Cytidine <=> ADP + CMP (R00513, EC 2.7.1.48). Catalysed by uridine kinase: E2K93_16810.
- CMP <=> Cytidine. UTP + Cytidine <=> UDP + CMP (R00516). Catalysed by uridine kinase: E2K93_16810.
- CMP <=> Cytidine. GTP + Cytidine <=> GDP + CMP (R00517, EC 2.7.1.48). Catalysed by uridine kinase: E2K93_16810.
- CMP <=> Cytidine. dATP + Cytidine <=> dADP + CMP (R01548). Catalysed by uridine kinase: E2K93_16810.
- CMP <=> Cytidine. dGTP + Cytidine <=> dGDP + CMP (R02091). Catalysed by uridine kinase: E2K93_16810.
- CMP <=> Cytidine. dCTP + Cytidine <=> dCDP + CMP (R02371). Catalysed by uridine kinase: E2K93_16810.
- CMP <=> Cytidine. dUTP + Cytidine <=> dUDP + CMP (R02372). Catalysed by uridine kinase: E2K93_16810.
- CDP <=> CMP. ATP + CMP <=> ADP + CDP (R00512, EC 2.7.4.25). Catalysed by CMP/dCMP kinase: E2K93_16030.
- dCTP <=> dUTP. dCTP + H2O <=> dUTP + Ammonia (R02325, EC 3.5.4.13). Catalysed by dCTP deaminase: E2K93_15395.
- dUDP <=> dUMP. ATP + dUMP <=> ADP + dUDP (R02098, EC 2.7.4.9). Catalysed by dTMP kinase: E2K93_16145.
- Glutaconyl-1-CoA <=> Crotonoyl-CoA. Glutaconyl-1-CoA <=> Crotonoyl-CoA + CO2 (R03028, EC 1.3.8.6, 7.2.4.5). Catalysed by carboxybiotin decarboxylase: E2K93_12265.
- D-Lysine <=> 6-Amino-2-oxohexanoate. D-Lysine + 2-Oxo acid <=> 6-Amino-2-oxohexanoate + D-Amino acid (R02851, EC 2.6.1.21). Catalysed by D-alanine transaminase: E2K93_14395.
- L-Serine <=> D-Serine (R00589, EC 5.1.1.10). Catalysed by amino-acid racemase: E2K93_12625.
